DNA replication - Lactobacillus sp. IBH004
KEGG pathway lach03030
Organism: Lactobacillus sp. IBH004 (Prokaryotes > Bacteria > Bacilli > Lactobacillus)
Genes are placed on KEGG's reference pathway by orthology. The organism may not use every step.
Only part of this genome's gene assignments is listed here.
Class: Genetic Information Processing > Replication and repair

[Genes]
  ligA (LDX54_08320): DNA ligase (NAD+) [K01972; EC 6.5.1.2]
  dnaB (LDX54_01800): replicative DNA helicase [K02314; EC 5.6.2.3]
  dnaG (LDX54_06320): DNA primase [K02316; EC 2.7.7.101]
  polA (LDX54_05115): DNA polymerase I [K02335; EC 2.7.7.7]
  dnaN (LDX54_01850): DNA polymerase III subunit beta [K02338; EC 2.7.7.7]
  holA (LDX54_06865): DNA polymerase III subunit delta [K02340; EC 2.7.7.7]
  dnaX (LDX54_04655): DNA polymerase III subunit gamma/tau [K02343; EC 2.7.7.7]
  ssb (LDX54_01820): single-strand DNA-binding protein [K03111]
  ssb (LDX54_08885): single-strand DNA-binding protein [K03111]
